Cysteine Metabolism in Bacillus subtilis subsp. subtilis str. 168
Subsystem of iBB1018 (extrevaro/e-merlin), a genome-scale metabolic model of Bacillus subtilis subsp. subtilis str. 168. It holds 6 reactions and 8 genes.
The model file names no subsystems; reactions are grouped by the subsystem or pathway that their identifiers have in BiGG, VMH, KEGG or MetaCyc, so a group may be only a fragment of its pathway.

1. ATPadenylylsulfate 3'-phosphotransferase (ADSK), EC 2.7.1.25
   Adenosine 5 phosphosulfate + ATP -> ADP + H + 3-phosphoadenylylsulfate  (cytosol)
   Genes: yisZ [BSU_10910] or cysC [BSU_15600]

2. adenosine 3',5'-bisphosphate,sulfiteoxidized-thioredoxin oxidoreductase (PAPSR), EC 1.8.4.8
   3-phosphoadenylylsulfate + Reduced_thioredoxin -> Adenosine_3-5-bisphosphate + Sulfite + Oxidized_thioredoxin  (cytosol)
   Genes: cysH [BSU_15570] or yitB [BSU_10930]

3. Adenosine 3',5'-bisphosphate 3'(2')-phosphohydrolase (BPNT), EC 3.1.3.7, 3.1.3.97
   H2O + Adenosine_3-5-bisphosphate -> AMP + H + Phosphate  (cytosol)
   Genes: GAPFILLING

4. cysteine synthase (Thiosulfate) (AHSERL4), EC 2.5.1.47, 2.5.1.49, 4.2.99.8
   O-Acetyl-L-serine + Reduced_thioredoxin + Thiosulfate <-> Acetate + L-Cysteine + Sulfite + Oxidized_thioredoxin  (cytosol)
   Genes: cysK [BSU_00730] or ytkP [BSU_29970]

5. serine O-acetyltransferase (SERAT), EC 2.3.1.30
   Acetyl-CoA + L-Serine <-> O-Acetyl-L-serine + Coenzyme_A  (cytosol)
   Genes: cysE [BSU_00930]

6. O3-Acetyl-L-serine acetate-lyase (adding hydrogen sulfide) (CYSS_2), EC 2.5.1.47, 2.5.1.65
   O-Acetyl-L-serine + H2S -> Acetate + L-Cysteine  (cytosol)
   Genes: cysK [BSU_00730]